Sphingolipid metabolism in an organism or community that the file does not name
Subsystem of reconstructor (mishakula-group/BioEMMA_article), a genome-scale metabolic model of an organism or community that the file does not name. It holds 3 reactions and 9 genes.
The model file names no subsystems; reactions are grouped by the subsystem or pathway that their identifiers have in BiGG, VMH, KEGG or MetaCyc, so a group may be only a fragment of its pathway.

1. Sulfatide sulfohydrolase, EC 3.1.6.1, 3.1.6.8
   Sulfatide + H2O <-> Cerebroside + Sulfate + H+  (cytosol)
   Genes: gim:F1728_19830 or hrr:HZS55_14625 or lrs:PX52LOC_01051 or vir:X953_15095 or plw:D5F53_27840 or pcay:FRD00_07775

2. Digalactosylceramide galactohydrolase, EC 3.2.1.22
   Digalactosylceramide + H2O <-> beta D-Galactose + Cerebroside  (cytosol)
   Genes: eco:b4119

3. R06099, EC 3.2.1.23
   LacCer + H2O <-> alpha-D-Galactose + Glucocerebroside  (cytosol)
   Genes: eco:b0344 or kpnk:BN49_2708

Genes: gim:F1728_19830, hrr:HZS55_14625, lrs:PX52LOC_01051, vir:X953_15095, plw:D5F53_27840, pcay:FRD00_07775, eco:b0344, kpnk:BN49_2708, eco:b4119